Pathway: Thiamine metabolism - Mycoplasmoides gallisepticum S6
KEGG pathway mgz00730
Organism: Mycoplasmoides gallisepticum S6 (Prokaryotes > Bacteria > Mycoplasmatota > Mycoplasmoides)
Derived from the reference map by orthology, which does not show that the pathway is active here.
Class: Metabolism > Metabolism of cofactors and vitamins

Reactions
* Adenylyl-[sulfur-carrier protein] => Thiocarboxy-[sulfur-carrier protein]. [Enzyme]-S-sulfanylcysteine + Adenylyl-[sulfur-carrier protein] + Reduced acceptor <=> AMP + Thiocarboxy-[sulfur-carrier protein] + [Enzyme]-cysteine + Acceptor (R07461, EC 2.8.1.4). Catalysed by tRNA uracil 4-sulfurtransferase: thiI (GCW_02825).
* Thiamin monophosphate => Thiamine. Thiamin monophosphate + H2O <=> Thiamine + Orthophosphate (R02135, EC 3.1.3.100). Catalysed by ribosome biogenesis GTPase / thiamine phosphate phosphatase: rsgA (GCW_03580).
* Thiamin diphosphate => Thiamin monophosphate. Thiamin diphosphate + H2O <=> Thiamin monophosphate + Orthophosphate (R00615, EC 3.6.1.-). Catalysed by ribosome biogenesis GTPase / thiamine phosphate phosphatase: rsgA.
* Thiamin diphosphate => Thiamin triphosphate. Thiamin diphosphate + ADP <=> Thiamin triphosphate + AMP (R11319, EC 2.7.4.3). Catalysed by adenylate kinase: adk (GCW_00380).
* D-Glyceraldehyde 3-phosphate + Pyruvate => 1-Deoxy-D-xylulose 5-phosphate. Pyruvate + D-Glyceraldehyde 3-phosphate <=> 1-Deoxy-D-xylulose 5-phosphate + CO2 (R05636, EC 2.2.1.7). Catalysed by 1-deoxy-D-xylulose-5-phosphate synthase: GCW_02000.
